De Novo Triacylglycerol Biosynthesis TG(i-19:0/20:0/21:0) (SMP0147319)

Organism: Mus musculus
Category: Metabolite Pathway / Metabolic

Description
A triglyceride (TG, triacylglycerol, TAG, or triacylglyceride) is an ester derived from glycerol and three fatty acids. Triglycerides are the main constituents of body fat in humans and other animals, as well as vegetable fat. They are also present in the blood to enable the bidirectional transference of adipose fat and blood glucose from the liver, and are a major component of human skin oils. (Wikipedia) De novo biosynthesis of triglycerides is also known as the phosphatidic acid pathway, and it is mainly associated with the liver and adipose tissue. All membrane-localized enzymes are coloured dark green in the image. First, dihydroxyacetone phosphate (or glycerone phosphate) from glycolysis is used by the cytosolic enzyme glycerol-3-phosphate dehydrogenase [NAD(+)] to synthesize sn-glycerol 3-phosphate. Second, the mitochondrial outer membrane enzyme glycerol-3-phosphate acyltransferase esterifies an acyl-group to the sn-1 position of sn-glycerol 3-phosphate to form 1-acyl-sn-glycerol 3-phosphate (lysophosphatidic acid or LPA). The next three steps are localized to the endoplasmic reticulum membrane. The enzyme 1-acyl-sn-glycerol-3-phosphate acyltransferase converts LPA into phosphatidic acid (1,2-diacyl-sn-glycerol 3-phosphate) by esterifying an acyl-group to the sn-2 position of the glycerol backbone. Next, magnesium-dependent phosphatidate phosphatase catalyzes the conversion of phosphatidic acid into diacylglycerol. Last, the enzyme diacylglycerol O-acyltransferase synthesizes triacylglycerol from diacylglycerol and a fatty acyl-CoA.

Reactions among these elements
1. Dihydroxyacetone phosphate + NADH => Glycerol 3-phosphate + NAD; enzyme: Glycerol-3-phosphate dehydrogenase [NAD(+)], cytoplasmic (Gpd1)
2. Isononadecanoyl-CoA + Glycerol 3-phosphate => Coenzyme A + LysoPA(i-19:0/0:0); enzyme: Glycerol-3-phosphate acyltransferase (Gpam), glycerol-3-phosphate acyltransferase
3. LysoPA(i-19:0/0:0) + Eicosanoyl-CoA => Coenzyme A + PA(i-19:0/20:0); enzyme: 1-Acyl-sn-glycerol-3-phosphate acyltransferase
4. PA(i-19:0/20:0) + Water => DG(i-19:0/20:0/0:0) + Phosphate; enzyme: Phosphatidate phosphatase
5. DG(i-19:0/20:0/0:0) + Heneicosanoyl-CoA => TG(i-19:0/20:0/21:0) + Coenzyme A; enzyme: Diacylglycerol O-acyltransferase

Proteins
Glycerol-3-phosphate dehydrogenase [NAD(+)], cytoplasmic (Gpd1, P13707)

Metabolites
Coenzyme A; DG(i-19:0/20:0/0:0); Dihydroxyacetone phosphate; Eicosanoyl-CoA; Glycerol 3-phosphate; Heneicosanoyl-CoA; Hydrogen Ion; Isononadecanoyl-CoA; LysoPA(i-19:0/0:0); NAD; NADH; PA(i-19:0/20:0); Phosphate; TG(i-19:0/20:0/21:0); Water

References
PMID 3027100, PMID 3755721, PMID 3015943, PMID 1721057, PMID 16682971, PMID 16141072, PMID 9299423, PMID 14656967, PMID 15367102, PMID 11792863, PMID 11138012, PMID 9789033